A KEGG organism pathway
Organism: Vreelandella venusta MA-ZP17-13 (Prokaryotes > Bacteria > other Gammaproteobacteria > Vreelandella) (part 8 of 9)
Projected from a reference pathway through KEGG orthologs, so not all of it need apply to this organism.

Further reactions:
- 2-Polyprenyl-6-methoxyphenol <=> 2-Polyprenyl-6-methoxy-1,4-benzoquinone. 2-Polyprenyl-6-methoxyphenol + Oxygen <=> 2-Polyprenyl-6-methoxy-1,4-benzoquinone + H2O (R08773, EC 1.14.13.-). Catalysed by 2-octaprenyl-6-methoxyphenol hydroxylase: EI420_00125.
- 2-Polyprenyl-6-methoxy-1,4-benzoquinone <=> 2-Polyprenyl-3-methyl-6-methoxy-1,4-benzoquinone. 2-Polyprenyl-6-methoxy-1,4-benzoquinone + S-Adenosyl-L-methionine <=> 2-Polyprenyl-3-methyl-6-methoxy-1,4-benzoquinone + S-Adenosyl-L-homocysteine (R08774). Catalysed by demethylmenaquinone methyltransferase / 2-methoxy-6-polyprenyl-1,4-benzoquinol methylase: ubiE.
- 2-Polyprenyl-3-methyl-6-methoxy-1,4-benzoquinone <=> 2-Polyprenyl-3-methyl-5-hydroxy-6-methoxy-1,4-benzoquinone. 2-Polyprenyl-3-methyl-6-methoxy-1,4-benzoquinone + Reduced acceptor + Oxygen <=> 2-Polyprenyl-3-methyl-5-hydroxy-6-methoxy-1,4-benzoquinone + Acceptor + H2O (R08775, EC 1.14.13.-). Catalysed by 3-demethoxyubiquinol 3-hydroxylase: EI420_03355.
- Links Ubiquinol and Ubiquinone. 2 Ubiquinol + Oxygen + 4 H+ <=> 2 Ubiquinone + 2 H2O + 4 H+ (R11325, EC 7.1.1.7). Catalysed by cytochrome bd ubiquinol oxidase subunit I: EI420_09510, EI420_18330; cytochrome bd ubiquinol oxidase subunit II: cydB (EI420_09505), cydB (EI420_18335).
- Links Ubiquinol and Ubiquinone. 2 Ubiquinol + Oxygen + 8 H+ <=> 2 Ubiquinone + 2 H2O + 8 H+ (R11335, EC 7.1.1.3). Catalysed by cytochrome o ubiquinol oxidase subunit II: cyoA (EI420_04570); cytochrome o ubiquinol oxidase subunit I: cyoB (EI420_04575).
- meso-2,6-Diaminoheptanedioate <=> UDP-N-acetylmuramoyl-L-alanyl-gamma-D-glutamyl-meso-2,6-diaminopimelate. ATP + UDP-N-acetylmuramoyl-L-alanyl-D-glutamate + meso-2,6-Diaminoheptanedioate <=> ADP + Orthophosphate + UDP-N-acetylmuramoyl-L-alanyl-gamma-D-glutamyl-meso-2,6-diaminopimelate (R02788, EC 6.3.2.13). Catalysed by UDP-N-acetylmuramoyl-L-alanyl-D-glutamate--2,6-diaminopimelate ligase: EI420_11980.
- UDP-N-acetylmuramoyl-L-alanyl-gamma-D-glutamyl-meso-2,6-diaminopimelate <=> UDP-N-acetylmuramoyl-L-alanyl-D-glutamyl-6-carboxy-L-lysyl-D-alanyl-D-alanine. ATP + UDP-N-acetylmuramoyl-L-alanyl-gamma-D-glutamyl-meso-2,6-diaminopimelate + D-Alanyl-D-alanine <=> ADP + Orthophosphate + UDP-N-acetylmuramoyl-L-alanyl-D-glutamyl-6-carboxy-L-lysyl-D-alanyl-D-alanine (R04617, EC 6.3.2.10). Catalysed by UDP-N-acetylmuramoyl-tripeptide--D-alanyl-D-alanine ligase: EI420_11975.
- UDP-N-acetylmuramoyl-L-alanyl-D-glutamyl-6-carboxy-L-lysyl-D-alanyl-D-alanine <=> Undecaprenyl-diphospho-N-acetylmuramoyl-L-alanyl-D-glutamyl-meso-2,6-diaminopimeloyl-D-alanyl-D-alanine. UDP-N-acetylmuramoyl-L-alanyl-D-glutamyl-6-carboxy-L-lysyl-D-alanyl-D-alanine + di-trans,poly-cis-Undecaprenyl phosphate <=> UMP + Undecaprenyl-diphospho-N-acetylmuramoyl-L-alanyl-D-glutamyl-meso-2,6-diaminopimeloyl-D-alanyl-D-alanine (R05630, EC 2.7.8.13). Catalysed by phospho-N-acetylmuramoyl-pentapeptide-transferase: EI420_11970.
- Undecaprenyl-diphospho-N-acetylmuramoyl-L-alanyl-D-glutamyl-meso-2,6-diaminopimeloyl-D-alanyl-D-alanine <=> Undecaprenyl-diphospho-N-acetylmuramoyl-(N-acetylglucosamine)-L-alanyl-D-glutamyl-meso-2,6-diaminopimeloyl-D-alanyl-D-alanine. Undecaprenyl-diphospho-N-acetylmuramoyl-L-alanyl-D-glutamyl-meso-2,6-diaminopimeloyl-D-alanyl-D-alanine + UDP-N-acetyl-alpha-D-glucosamine <=> Undecaprenyl-diphospho-N-acetylmuramoyl-(N-acetylglucosamine)-L-alanyl-D-glutamyl-meso-2,6-diaminopimeloyl-D-alanyl-D-alanine + UDP (R05032, EC 2.4.1.227). Catalysed by UDP-N-acetylglucosamine--N-acetylmuramyl-(pentapeptide) pyrophosphoryl-undecaprenol N-acetylglucosamine transferase: murG (EI420_11955).
- UDP-glucose <=> D-Glucose 1-phosphate. UDP-glucose + H2O <=> UMP + D-Glucose 1-phosphate (R00287, EC 3.6.1.9). Catalysed by nucleoside triphosphate diphosphatase: EI420_11555.
- Sucrose <=> D-Glucose + D-Fructose. Sucrose + H2O <=> D-Fructose + D-Glucose (R00801, EC 3.2.1.20). Catalysed by alpha-glucosidase: EI420_07270, EI420_07300.
- D-Glucuronolactone <=> D-Glucarate. D-Glucuronolactone + NAD+ + 2 H2O <=> D-Glucarate + NADH + H+ (R02957, EC 1.2.1.3). Catalysed by aldehyde dehydrogenase (NAD+): EI420_17955.
- O-Succinyl-L-homoserine <=> L-Homocysteine. O-Succinyl-L-homoserine + Hydrogen sulfide <=> L-Homocysteine + Succinate (R01288, EC 2.5.1.-). Catalysed by O-succinylhomoserine sulfhydrylase: EI420_08430.
- Adenosyl cobyrinate hexaamide <=> Adenosyl cobinamide. Adenosyl cobyrinate hexaamide + (R)-1-Aminopropan-2-ol <=> Adenosyl cobinamide + H2O (R05226, EC 3.5.1.90). Catalysed by adenosylcobinamide hydrolase: EI420_07430.
- Indole-3-acetaldehyde <=> Indole-3-acetate. Indole-3-acetaldehyde + NAD+ + H2O <=> Indole-3-acetate + NADH + H+ (R02678, EC 1.2.1.3). Catalysed by aldehyde dehydrogenase (NAD+): EI420_17955.
- (Indol-3-yl)acetamide <=> Indole-3-acetate. (Indol-3-yl)acetamide + H2O <=> Indole-3-acetate + Ammonia (R03096, EC 3.5.1.4). Catalysed by amidase: EI420_08280, EI420_12640.
- 3-Indoleacetonitrile <=> Indole-3-acetate. 3-Indoleacetonitrile + 2 H2O <=> Indole-3-acetate + Ammonia (R03093, EC 3.5.5.1). Catalysed by nitrilase: EI420_18255.
- Phenylacetyl-CoA <=> Phenylacetic acid. Phenylacetyl-CoA + H2O <=> Phenylacetic acid + CoA (R09840, EC 3.1.2.-). Catalysed by acyl-CoA thioesterase: paaI (EI420_18615).
- 3,4-Dihydroxyphenylacetaldehyde <=> 3,4-Dihydroxyphenylacetate. 3,4-Dihydroxyphenylacetaldehyde + NAD+ + H2O <=> 3,4-Dihydroxyphenylacetate + NADH + H+ (R03300, EC 1.2.1.39). Catalysed by phenylacetaldehyde dehydrogenase: EI420_18550.
- L-Formylkynurenine <=> Formylanthranilate. L-Formylkynurenine + H2O <=> Formylanthranilate + L-Alanine (R03936, EC 3.7.1.3). Catalysed by kynureninase: kynU.
- Formylanthranilate <=> Anthranilate. Formylanthranilate + H2O <=> Formate + Anthranilate (R00988, EC 3.5.1.9). Catalysed by arylformamidase: EI420_02170.
- Anthranilate <=> L-Kynurenine. L-Kynurenine + H2O <=> Anthranilate + L-Alanine (R00987, EC 3.7.1.3). Catalysed by kynureninase: kynU.
- 3-Hydroxyanthranilate <=> Cinnavalininate. 2 3-Hydroxyanthranilate + 4 Oxygen <=> Cinnavalininate + 2 Superoxide + 2 Hydrogen peroxide + 2 H+ (R02670, EC 1.11.1.21). Catalysed by catalase-peroxidase: katG.
- Nicotinate D-ribonucleotide <=> Nicotinate. Nicotinate D-ribonucleotide + Diphosphate + ADP + Orthophosphate <=> Nicotinate + 5-Phospho-alpha-D-ribose 1-diphosphate + ATP + H2O + H+ (R01724, EC 6.3.4.21). Catalysed by nicotinate phosphoribosyltransferase: pncB (EI420_14435).
- Nicotinate D-ribonucleotide <=> Deamino-NAD+. Deamino-NAD+ + H2O <=> AMP + Nicotinate D-ribonucleotide (R03004, EC 3.6.1.22, 3.6.1.9). Catalysed by NAD+ diphosphatase: EI420_09125; nucleoside triphosphate diphosphatase: EI420_11555.
- Nicotinate D-ribonucleotide <=> Nicotinate D-ribonucleoside. Nicotinate D-ribonucleotide + H2O <=> Nicotinate D-ribonucleoside + Orthophosphate (R03346, EC 3.1.3.5). Catalysed by 5'/3'-nucleotidase: surE.
- Nicotinate D-ribonucleoside <=> Nicotinate. Nicotinate D-ribonucleoside + Orthophosphate <=> Nicotinate + alpha-D-Ribose 1-phosphate + H+ (R02295, EC 2.4.2.1). Catalysed by purine-nucleoside phosphorylase: deoD.
- NAD+ <=> NADP+. NADPH + NAD+ <=> NADP+ + NADH (R00112, EC 1.6.1.1). Catalysed by NAD(P) transhydrogenase: EI420_08140.
- NAD+ <=> Nicotinamide. NAD+ + Histone N6-acetyl-L-lysine + H2O <=> Nicotinamide + Histone-L-lysine + O-Acetyl-ADP-ribose + H+ (R10633, EC 2.3.1.286). Catalysed by NAD-dependent protein deacetylase/lipoamidase: EI420_02880.
- NAD+ <=> Nicotinamide. NAD+ + Protein N6-acetyl-L-lysine + H2O <=> Nicotinamide + Protein lysine + O-Acetyl-ADP-ribose + H+ (R10634, EC 2.3.1.286). Catalysed by NAD-dependent protein deacetylase/lipoamidase: EI420_02880.
- NAD+ <=> NADP+. NADPH + NAD+ + H+ <=> NADP+ + NADH + H+ (R13176, EC 7.1.1.1). Catalysed by proton-translocating NAD(P)+ transhydrogenase subunit alpha: EI420_18125; proton-translocating NAD(P)+ transhydrogenase subunit beta: EI420_18120.
- dGDP <=> dGTP. dGTP + Pyruvate <=> dGDP + Phosphoenolpyruvate (R01858, EC 2.7.1.40). Catalysed by pyruvate kinase: pyk.
- dGDP <=> dGMP. ATP + dGMP <=> ADP + dGDP (R02090, EC 2.7.4.8). Catalysed by guanylate kinase: EI420_20045.
- dCDP <=> dCMP. ATP + dCMP <=> ADP + dCDP (R01665, EC 2.7.4.25). Catalysed by CMP/dCMP kinase: EI420_10110.
- Links Enzyme N6-(lipoyl)lysine + 4-Methyl-2-oxopentanoate and [Dihydrolipoyllysine-residue (2-methylpropanoyl)transferase] S-(3-methylbutanoyl)dihydrolipoyllysine. 4-Methyl-2-oxopentanoate + Enzyme N6-(lipoyl)lysine <=> [Dihydrolipoyllysine-residue (2-methylpropanoyl)transferase] S-(3-methylbutanoyl)dihydrolipoyllysine + CO2 (R01702, EC 1.2.4.4). Catalysed by 2-oxoisovalerate dehydrogenase E1 component subunit alpha: EI420_09015; 2-oxoisovalerate dehydrogenase E1 component subunit beta: EI420_09020.
- 2-(alpha-D-Mannosyl)-3-phosphoglycerate <=> 2-O-(alpha-D-Mannosyl)-D-glycerate. 2-(alpha-D-Mannosyl)-3-phosphoglycerate + H2O <=> 2-O-(alpha-D-Mannosyl)-D-glycerate + Orthophosphate (R05790, EC 3.1.3.70). Catalysed by mannosyl-3-phosphoglycerate phosphatase: EI420_13835.
- L-Alanine <=> Pyruvate. L-Alanine + NAD+ + H2O <=> Pyruvate + Ammonia + NADH + H+ (R00396, EC 1.4.1.1). Catalysed by alanine dehydrogenase: ald (EI420_02480).
- L-Alanine <=> D-Alanine (R00401, EC 5.1.1.1). Catalysed by alanine racemase: alr (EI420_15620).
- Formate <=> CO2. Formate + NAD+ <=> H+ + CO2 + NADH (R00519, EC 1.17.1.9). Catalysed by formate dehydrogenase major subunit: EI420_01940, EI420_17525, EI420_19105; formate dehydrogenase iron-sulfur subunit: EI420_17520, EI420_19100; formate dehydrogenase subunit delta: EI420_19115; formate dehydrogenase subunit gamma: EI420_17515, EI420_19095; formate dehydrogenase beta subunit: EI420_01935.
- L-Citrulline <=> L-Arginine. L-Arginine + H2O <=> L-Citrulline + Ammonia (R00552, EC 3.5.3.6). Catalysed by arginine deiminase: EI420_12835.
- 4-Guanidinobutanamide <=> 4-Guanidinobutanoate. 4-Guanidinobutanamide + H2O <=> 4-Guanidinobutanoate + Ammonia (R03180, EC 3.5.1.4). Catalysed by amidase: EI420_08280, EI420_12640.
- 4-Guanidinobutanoate <=> 4-Aminobutanoate. 4-Guanidinobutanoate + H2O <=> 4-Aminobutanoate + Urea (R01990, EC 3.5.3.7). Catalysed by guanidinobutyrase: speB (EI420_17355).
- L-Arginine <=> D-Arginine (R00567, EC 5.1.1.10). Catalysed by amino-acid racemase: EI420_04950; amino-acid racemase: alr.
- 4-Guanidinobutanal <=> 4-Guanidinobutanoate. 4-Guanidinobutanal + NAD+ + H2O <=> 4-Guanidinobutanoate + NADH + H+ (R03177, EC 1.2.1.54). Catalysed by 4-guanidinobutyraldehyde dehydrogenase / NAD-dependent aldehyde dehydrogenase: EI420_17775.
- Indole <=> L-Tryptophan. L-Serine + Indole <=> L-Tryptophan + H2O (R00674, EC 4.2.1.20). Catalysed by tryptophan synthase alpha chain: EI420_08400, EI420_14585; tryptophan synthase beta chain: trpB.
- Pyridoxal phosphate <=> Pyridoxamine phosphate. Pyridoxamine phosphate + H2O + Oxygen <=> Pyridoxal phosphate + Ammonia + Hydrogen peroxide (R00277, EC 1.4.3.5). Catalysed by pyridoxamine 5'-phosphate oxidase: pdxH.
- D-Glucono-1,5-lactone <=> D-Glucose. D-Glucose + Ubiquinone <=> D-Glucono-1,5-lactone + Ubiquinol (R06620, EC 1.1.5.2). Catalysed by quinoprotein glucose dehydrogenase: EI420_04070.
- D-Gluconic acid <=> 6-Phospho-D-gluconate. ATP + D-Gluconic acid <=> ADP + 6-Phospho-D-gluconate (R01737, EC 2.7.1.12). Catalysed by gluconokinase: EI420_04980.
- Thiamine <=> 5-(2-Hydroxyethyl)-4-methylthiazole + 4-Amino-5-hydroxymethyl-2-methylpyrimidine. Thiamine + H2O <=> 4-Amino-5-hydroxymethyl-2-methylpyrimidine + 5-(2-Hydroxyethyl)-4-methylthiazole + H+ (R02133, EC 3.5.99.2). Catalysed by thiaminase (transcriptional activator TenA): tenA (EI420_04650).
- 4-Amino-5-aminomethyl-2-methylpyrimidine <=> 4-Amino-5-hydroxymethyl-2-methylpyrimidine. 4-Amino-5-aminomethyl-2-methylpyrimidine + H2O <=> 4-Amino-5-hydroxymethyl-2-methylpyrimidine + Ammonia (R09993, EC 3.5.99.2). Catalysed by thiaminase (transcriptional activator TenA): tenA.
- Tryptamine <=> Indole-3-acetaldehyde. Tryptamine + H2O + Oxygen <=> Indole-3-acetaldehyde + Ammonia + Hydrogen peroxide (R02173, EC 1.4.3.4). Catalysed by monoamine oxidase: EI420_04030.
- Thymine <=> Thymidine. Thymidine + Orthophosphate <=> Thymine + 2-Deoxy-D-ribose 1-phosphate (R01570, EC 2.4.2.4). Catalysed by thymidine phosphorylase: deoA (EI420_04545).
- dTTP <=> dTMP. dTTP + H2O <=> dTMP + Diphosphate (R11323, EC 3.6.1.9, 3.6.1.-). Catalysed by nucleoside triphosphate diphosphatase: EI420_11555; nucleoside triphosphate pyrophosphatase: EI420_12205.
- dTMP <=> Thymine. dTMP + H2O <=> Thymine + 2-Deoxy-D-ribose 1-phosphate (R12956, EC 3.2.2.10). Catalysed by pyrimidine/purine-5'-nucleotide nucleosidase: EI420_10010.
- Thymidine <=> dTMP. dTMP + H2O <=> Thymidine + Orthophosphate (R01569, EC 3.1.3.5). Catalysed by 5'/3'-nucleotidase: surE.
- 7,8-Diaminononanoate <=> 8-Amino-7-(carboxyamino)nonanoate. 7,8-Diaminononanoate + CO2 <=> 8-Amino-7-(carboxyamino)nonanoate (R12933, EC 6.3.3.3). Catalysed by dethiobiotin synthetase: bioD.
- 3-Hydroxypimeloyl-CoA <=> 3-Oxopimeloyl-CoA. 3-Hydroxypimeloyl-CoA + NAD+ <=> 3-Oxopimeloyl-CoA + NADH + H+ (R05305, EC 1.1.1.35). Catalysed by 3-hydroxyacyl-CoA dehydrogenase / enoyl-CoA hydratase / 3-hydroxybutyryl-CoA epimerase / enoyl-CoA isomerase: fadB; 3-hydroxyacyl-CoA dehydrogenase: EI420_18285.
- 3-Oxopimeloyl-CoA <=> Glutaryl-CoA. 3-Oxopimeloyl-CoA + CoA <=> Glutaryl-CoA + Acetyl-CoA (R05586, EC 2.3.1.16). Catalysed by acetyl-CoA acyltransferase: EI420_01270, fadA.
- Biotin <=> Biotinyl-5'-AMP. ATP + Biotin <=> Diphosphate + Biotinyl-5'-AMP (R01074, EC 6.3.4.15). Catalysed by BirA family transcriptional regulator, biotin operon repressor / biotin---[acetyl-CoA-carboxylase] ligase: EI420_00815.
- Biotinyl-5'-AMP <=> Holo-[carboxylase]. Biotinyl-5'-AMP + Apo-[carboxylase] <=> AMP + Holo-[carboxylase] (R05145, EC 6.3.4.15). Catalysed by BirA family transcriptional regulator, biotin operon repressor / biotin---[acetyl-CoA-carboxylase] ligase: EI420_00815.
- (S)-Allantoin <=> (R)(-)-Allantoin (R03925, EC 5.1.99.3). Catalysed by allantoin racemase: EI420_16120.
- Allantoate <=> (S)-Ureidoglycine. Allantoate + H2O <=> (S)-Ureidoglycine + Ammonia + CO2 (R02423, EC 3.5.3.9). Catalysed by allantoate deiminase: EI420_07810.
- (S)-Ureidoglycine <=> (S)-Ureidoglycolate. (S)-Ureidoglycine + H2O <=> (S)-Ureidoglycolate + Ammonia (R05554, EC 3.5.3.26). Catalysed by (S)-ureidoglycine aminohydrolase: EI420_16110.
- (S)-Ureidoglycolate <=> Urea. (S)-Ureidoglycolate <=> Glyoxylate + Urea (R00776, EC 4.3.2.3). Catalysed by ureidoglycolate lyase: EI420_16105.
- Urea <=> HCO3-. Urea + 2 H2O <=> HCO3- + 2 Ammonia (R13420, EC 3.5.1.5). Catalysed by urease subunit alpha: ureC (EI420_19135); urease subunit beta: EI420_19140; urease subunit gamma: EI420_19145.
- HCO3- <=> CO2. HCO3- + H+ <=> CO2 + H2O (R10092, EC 4.2.1.1). Catalysed by carbonic anhydrase: EI420_09690.
- Maltose <=> D-Glucose. Maltose + H2O <=> 2 D-Glucose (R00028, EC 3.2.1.20). Catalysed by alpha-glucosidase: EI420_07270, EI420_07300.
- 4a-Hydroxytetrahydrobiopterin <=> Dihydrobiopterin. 4a-Hydroxytetrahydrobiopterin <=> Dihydrobiopterin + H2O (R04734, EC 4.2.1.96). Catalysed by 4a-hydroxytetrahydrobiopterin dehydratase: EI420_08460.
- Tetrahydrobiopterin <=> 7,8-Dihydrobiopterin. Tetrahydrobiopterin + NADP+ <=> 7,8-Dihydrobiopterin + NADPH + H+ (R11765, EC 1.5.1.3). Catalysed by dihydrofolate reductase: EI420_13605.
- O-Acetyl-L-serine <=> S-Sulfo-L-cysteine. O-Acetyl-L-serine + Thiosulfate <=> S-Sulfo-L-cysteine + Acetate (R03132, EC 2.5.1.144). Catalysed by S-sulfo-L-cysteine synthase (O-acetyl-L-serine-dependent): cysM (EI420_11570).
- Tyramine <=> 4-Hydroxyphenylacetaldehyde. Tyramine + H2O + Oxygen <=> 4-Hydroxyphenylacetaldehyde + Ammonia + Hydrogen peroxide (R02382, EC 1.4.3.4). Catalysed by monoamine oxidase: EI420_04030.
- Ectoine <=> 5-Hydroxyectoine. Ectoine + 2-Oxoglutarate + Oxygen <=> 5-Hydroxyectoine + Succinate + CO2 (R08050, EC 1.14.11.55). Catalysed by ectoine hydroxylase: thpD (EI420_16905).
- Reduced FMN <=> FMN. Reduced FMN + NADP+ <=> FMN + NADPH + H+ (R05706, EC 1.5.1.38). Catalysed by FMN reductase (NADPH): EI420_14695.
- Reduced FMN <=> Dimethylbenzimidazole. Reduced FMN + Oxygen <=> Dimethylbenzimidazole + D-Erythrose 4-phosphate + H2O (R09083, EC 1.13.11.79). Catalysed by 5,6-dimethylbenzimidazole synthase: bluB (EI420_14850).
- Reduced FMN <=> Prenylated FMNH2. Dimethylallyl phosphate + Reduced FMN <=> Prenylated FMNH2 + Orthophosphate (R11225, EC 2.5.1.129). Catalysed by flavin prenyltransferase: EI420_07975.
- Methylamine <=> Formaldehyde. Methylamine + H2O + 2 Amicyanin <=> Formaldehyde + Ammonia + 2 Reduced amicyanin + 2 H+ (R00606, EC 1.4.9.1). Catalysed by quinohemoprotein amine dehydrogenase: peaA (EI420_18585).
- Formaldehyde <=> Formate. Formaldehyde + NAD+ + H2O <=> Formate + NADH + H+ (R00604, EC 1.2.1.46). Catalysed by glutathione-independent formaldehyde dehydrogenase: fdhA (EI420_01930).
- S-(Hydroxymethyl)glutathione <=> S-Formylglutathione. S-(Hydroxymethyl)glutathione + NAD+ <=> S-Formylglutathione + NADH + H+ (R06983, EC 1.1.1.284). Catalysed by S-(hydroxymethyl)glutathione dehydrogenase / alcohol dehydrogenase: EI420_03080, EI420_15500.
- S-Formylglutathione <=> Formate. S-Formylglutathione + H2O <=> Formate + Glutathione (R00527, EC 3.1.2.12). Catalysed by S-formylglutathione hydrolase: fghA (EI420_15495).
- Molybdoenzyme molybdenum cofactor <=> Guanylyl molybdenum cofactor. Molybdoenzyme molybdenum cofactor + GTP <=> Guanylyl molybdenum cofactor + Diphosphate (R11581, EC 2.7.7.77). Catalysed by molybdenum cofactor guanylyltransferase: mobA (EI420_17560).
- Molybdoenzyme molybdenum cofactor <=> Cytidylyl molybdenum cofactor. Molybdoenzyme molybdenum cofactor + CTP <=> Cytidylyl molybdenum cofactor + Diphosphate (R11582, EC 2.7.7.76). Catalysed by molybdenum cofactor cytidylyltransferase: EI420_01945.
- Dopamine <=> 3,4-Dihydroxyphenylacetaldehyde. Dopamine + H2O + Oxygen <=> 3,4-Dihydroxyphenylacetaldehyde + Ammonia + Hydrogen peroxide (R04300, EC 1.4.3.4). Catalysed by monoamine oxidase: EI420_04030.
- 3-Methoxytyramine <=> 3-Methoxy-4-hydroxyphenylacetaldehyde. 3-Methoxytyramine + H2O + Oxygen <=> 3-Methoxy-4-hydroxyphenylacetaldehyde + Hydrogen peroxide + Ammonia (R04890, EC 1.4.3.4). Catalysed by monoamine oxidase: EI420_04030.
- 5-Oxoproline <=> L-Glutamate. ATP + 5-Oxoproline + 2 H2O <=> ADP + Orthophosphate + L-Glutamate (R00251, EC 3.5.2.9). Catalysed by 5-oxoprolinase (ATP-hydrolysing) subunit A: EI420_18100; 5-oxoprolinase (ATP-hydrolysing) subunit C: EI420_18110.
- Propanoate <=> Propanoyl-CoA. ATP + Propanoate + CoA <=> ADP + Orthophosphate + Propanoyl-CoA (R00920, EC 6.2.1.13). Catalysed by acetate---CoA ligase (ADP-forming): EI420_18290.
- Propanoate <=> Propanoyl-CoA. ATP + Propanoate + CoA <=> AMP + Diphosphate + Propanoyl-CoA (R00925, EC 6.2.1.1, 6.2.1.17). Catalysed by acetyl-CoA synthetase: EI420_06800, acs; propionyl-CoA synthetase: EI420_09145.
- Propanoate <=> Propanoyl phosphate. ATP + Propanoate <=> ADP + Propanoyl phosphate (R01353, EC 2.7.2.1). Catalysed by acetate kinase: EI420_10635.
- D-Tagatose 6-phosphate <=> D-Tagatose 1,6-bisphosphate. D-Tagatose 6-phosphate + ATP <=> D-Tagatose 1,6-bisphosphate + ADP (R03236, EC 2.7.1.11). Catalysed by ATP-dependent phosphofructokinase / diphosphate-dependent phosphofructokinase: EI420_10255.
- myo-Inositol 4-phosphate <=> myo-Inositol. myo-Inositol 4-phosphate + H2O <=> myo-Inositol + Orthophosphate (R01186, EC 3.1.3.25). Catalysed by myo-inositol-1(or 4)-monophosphatase: EI420_03070, EI420_04175, EI420_10045.
- N-Carbamoylputrescine <=> Putrescine. N-Carbamoylputrescine + H2O <=> Putrescine + CO2 + Ammonia (R01152, EC 3.5.1.53). Catalysed by N-carbamoylputrescine amidase: EI420_11895.
- 4-Aminobutyraldehyde <=> 4-Aminobutanoate. 4-Aminobutyraldehyde + NADP+ + H2O <=> 4-Aminobutanoate + NADPH + H+ (R01986, EC 1.2.1.3). Catalysed by aldehyde dehydrogenase (NAD+): EI420_17955.
- 4-Aminobutyraldehyde <=> 4-Aminobutanoate. 4-Aminobutyraldehyde + NAD+ + H2O <=> 4-Aminobutanoate + NADH + H+ (R02549, EC 1.2.1.3, 1.2.1.-). Catalysed by aldehyde dehydrogenase (NAD+): EI420_17955; 4-guanidinobutyraldehyde dehydrogenase / NAD-dependent aldehyde dehydrogenase: EI420_17775.
- Putrescine <=> N-Acetylputrescine. Acetyl-CoA + Putrescine <=> CoA + N-Acetylputrescine (R01154, EC 2.3.1.57). Catalysed by diamine N-acetyltransferase: speG (EI420_04250).
- Putrescine <=> 4-Aminobutyraldehyde. Putrescine + Pyruvate <=> 4-Aminobutyraldehyde + L-Alanine (R08714, EC 2.6.1.113). Catalysed by putrescine---pyruvate transaminase: EI420_17780.
- 5-Hydroxy-N-formylkynurenine <=> 5-Hydroxykynurenine. 5-Hydroxy-N-formylkynurenine + H2O <=> 5-Hydroxykynurenine + Formate (R04911, EC 3.5.1.9). Catalysed by arylformamidase: EI420_02170.
- L-Noradrenaline <=> 3,4-Dihydroxymandelaldehyde. L-Noradrenaline + H2O + Oxygen <=> 3,4-Dihydroxymandelaldehyde + Ammonia + Hydrogen peroxide (R02532, EC 1.4.3.4). Catalysed by monoamine oxidase: EI420_04030.
- 3,4-Dihydroxymandelaldehyde <=> L-Adrenaline. L-Adrenaline + H2O + Oxygen <=> 3,4-Dihydroxymandelaldehyde + Methylamine + Hydrogen peroxide (R02919, EC 1.4.3.4). Catalysed by monoamine oxidase: EI420_04030.
- L-Metanephrine <=> 3-Methoxy-4-hydroxyphenylglycolaldehyde. L-Metanephrine + H2O + Oxygen <=> 3-Methoxy-4-hydroxyphenylglycolaldehyde + Hydrogen peroxide + Methylamine (R04894, EC 1.4.3.4). Catalysed by monoamine oxidase: EI420_04030.
- 3,4-Dihydroxymandelaldehyde <=> 3,4-Dihydroxyphenylethyleneglycol. 3,4-Dihydroxyphenylethyleneglycol + NAD+ <=> 3,4-Dihydroxymandelaldehyde + NADH + H+ (R04880, EC 1.1.1.1). Catalysed by alcohol dehydrogenase: EI420_20070; S-(hydroxymethyl)glutathione dehydrogenase / alcohol dehydrogenase: EI420_03080, EI420_15500; alcohol dehydrogenase, propanol-preferring: EI420_20070, adhP.
- L-Normetanephrine <=> 3-Methoxy-4-hydroxyphenylglycolaldehyde. L-Normetanephrine + H2O + Oxygen <=> 3-Methoxy-4-hydroxyphenylglycolaldehyde + Ammonia + Hydrogen peroxide (R04893, EC 1.4.3.4). Catalysed by monoamine oxidase: EI420_04030.
- Creatinine <=> Creatine. Creatinine + H2O <=> Creatine (R01884, EC 3.5.2.10). Catalysed by creatinine amidohydrolase: EI420_04810.
- Creatinine <=> N-Methylhydantoin. Creatinine + H2O <=> N-Methylhydantoin + Ammonia (R02922, EC 3.5.4.21). Catalysed by cytosine/creatinine deaminase: EI420_17640.
- N-Methylhydantoin <=> N-Carbamoylsarcosine. ATP + N-Methylhydantoin + 2 H2O <=> ADP + Orthophosphate + N-Carbamoylsarcosine (R03187, EC 3.5.2.14). Catalysed by N-methylhydantoinase A: EI420_18925; N-methylhydantoinase B: EI420_18920.
- L-Glutamate 5-semialdehyde <=> L-Glutamate. L-Glutamate 5-semialdehyde + NAD+ + H2O <=> L-Glutamate + NADH + H+ (R00245, EC 1.2.1.88). Catalysed by RHH-type transcriptional regulator, proline utilization regulon repressor / proline dehydrogenase / delta 1-pyrroline-5-carboxylate dehydrogenase: putA.
- 3'-Phosphoadenylyl sulfate <=> Adenylyl sulfate. 3'-Phosphoadenylyl sulfate + H2O <=> Adenylyl sulfate + Orthophosphate (R00508, EC 3.1.3.7). Catalysed by 3'(2'), 5'-bisphosphate nucleotidase: cysQ (EI420_13420).
- Galactitol <=> D-Tagatose. Galactitol + NAD+ <=> D-Tagatose + NADH + H+ (R02928, EC 1.1.1.16). Catalysed by galactitol 2-dehydrogenase / sorbitol dehydrogenase: EI420_05070.
- sn-Glycerol 3-phosphate <=> Glycerone phosphate. sn-Glycerol 3-phosphate + NAD+ <=> Glycerone phosphate + NADH + H+ (R00842, EC 1.1.1.94). Catalysed by glycerol-3-phosphate dehydrogenase (NAD(P)+): EI420_12245.
- sn-Glycerol 3-phosphate <=> Glycerone phosphate. sn-Glycerol 3-phosphate + NADP+ <=> Glycerone phosphate + NADPH + H+ (R00844, EC 1.1.1.94). Catalysed by glycerol-3-phosphate dehydrogenase (NAD(P)+): EI420_12245.
- sn-Glycerol 3-phosphate <=> Glycerol. ATP + Glycerol <=> ADP + sn-Glycerol 3-phosphate (R00847, EC 2.7.1.30). Catalysed by glycerol kinase: glpK (EI420_11050).
- sn-Glycerol 3-phosphate <=> Glycerone phosphate. sn-Glycerol 3-phosphate + FAD <=> Glycerone phosphate + FADH2 (R00848, EC 1.1.5.3). Catalysed by glycerol-3-phosphate dehydrogenase: EI420_11045.
- sn-Glycerol 3-phosphate <=> 1-Acyl-sn-glycerol 3-phosphate. Acyl phosphate + sn-Glycerol 3-phosphate <=> 1-Acyl-sn-glycerol 3-phosphate + Orthophosphate (R12241, EC 2.3.1.275). Catalysed by acyl phosphate:glycerol-3-phosphate acyltransferase: plsY (EI420_15545).
- 1-Organyl-2-lyso-sn-glycero-3-phosphocholine <=> 1-Radyl-2-acyl-sn-glycero-3-phosphocholine. 1-Radyl-2-acyl-sn-glycero-3-phosphocholine + H2O <=> 1-Organyl-2-lyso-sn-glycero-3-phosphocholine + Carboxylate (R07387, EC 3.1.1.4). Catalysed by phospholipase A1/A2: EI420_06330.
- 1,2-Diacyl-sn-glycerol <=> Phosphatidate. ATP + 1,2-Diacyl-sn-glycerol <=> ADP + Phosphatidate (R02240, EC 2.7.1.107). Catalysed by diacylglycerol kinase (ATP): EI420_05140, EI420_16735.
- 1,2-Diacyl-sn-glycerol <=> 1,2-Diacyl-3-alpha-D-glucosyl-sn-glycerol. UDP-glucose + 1,2-Diacyl-sn-glycerol <=> UDP + 1,2-Diacyl-3-alpha-D-glucosyl-sn-glycerol (R10850, EC 2.4.1.337). Catalysed by 1,2-diacylglycerol 3-alpha-glucosyltransferase: EI420_14305.
- N-Acetyl-D-glucosamine 6-phosphate <=> D-Glucosamine 6-phosphate. N-Acetyl-D-glucosamine 6-phosphate + H2O <=> D-Glucosamine 6-phosphate + Acetate (R02059, EC 3.5.1.25). Catalysed by N-acetylglucosamine-6-phosphate deacetylase: nagA (EI420_05550).
- 3-(Methylthio)propanoate <=> 1,2-Dihydroxy-5-(methylthio)pent-1-en-3-one. 1,2-Dihydroxy-5-(methylthio)pent-1-en-3-one + Oxygen <=> 3-(Methylthio)propanoate + Formate + CO (R07363, EC 1.13.11.53). Catalysed by 1,2-dihydroxy-3-keto-5-methylthiopentene dioxygenase: EI420_17400.
- Globotriaosylceramide <=> Globoside. H2O + Globoside <=> N-Acetyl-D-galactosamine + Globotriaosylceramide (R05963, EC 3.2.1.52). Catalysed by hexosaminidase: EI420_05575.
- GM3 <=> GM2. GM2 + H2O <=> GM3 + N-Acetyl-D-galactosamine (R06004, EC 3.2.1.52). Catalysed by hexosaminidase: EI420_05575.
- Ethanolamine <=> Acetaldehyde. Ethanolamine <=> Acetaldehyde + Ammonia (R00749, EC 4.3.1.7). Catalysed by ethanolamine ammonia-lyase large subunit: EI420_02860; ethanolamine ammonia-lyase small subunit: EI420_02865.
- CDP-diacylglycerol <=> Phosphatidylglycerophosphate. CDP-diacylglycerol + sn-Glycerol 3-phosphate <=> CMP + Phosphatidylglycerophosphate (R01801, EC 2.7.8.5). Catalysed by CDP-diacylglycerol---glycerol-3-phosphate 3-phosphatidyltransferase: pgsA (EI420_06605).
- Cardiolipin <=> Phosphatidylglycerol. 2 Phosphatidylglycerol <=> Cardiolipin + Glycerol (R07390, EC 2.7.8.-). Catalysed by cardiolipin synthase A/B: cls (EI420_09825), EI420_16335.
- D-Glucose 6-phosphate <=> D-Glucose. ATP + D-Glucose <=> ADP + D-Glucose 6-phosphate (R00299, EC 2.7.1.2). Catalysed by glucokinase: glk.
- D-Glucose 6-phosphate <=> D-Fructose 6-phosphate (R00771, EC 5.3.1.9). Catalysed by glucose-6-phosphate isomerase: EI420_07220, EI420_12460.
- Lactosylceramide sulfate <=> Gangliotriaosylceramide-II3 sulfate. Gangliotriaosylceramide-II3 sulfate + H2O <=> Lactosylceramide sulfate + N-Acetyl-D-galactosamine (R12963, EC 3.2.1.52). Catalysed by hexosaminidase: EI420_05575.
- Glutathione <=> Cys-Gly. Glutathione + H2O <=> Cys-Gly + L-Glutamate (R00494, EC 3.4.19.13). Catalysed by gamma-glutamyltranspeptidase / glutathione hydrolase: ggt (EI420_01465), EI420_04345.
- Cys-Gly <=> Glycine + L-Cysteine. Cys-Gly + H2O <=> L-Cysteine + Glycine (R00899, EC 3.4.11.1, 3.4.11.2, 3.4.13.-). Catalysed by leucyl aminopeptidase: EI420_02750; aminopeptidase N: EI420_12285; dipeptidase D: EI420_16845.
- Glutathione <=> (5-L-Glutamyl)-L-amino acid. Glutathione + L-Amino acid <=> Cys-Gly + (5-L-Glutamyl)-L-amino acid (R01262, EC 2.3.2.2). Catalysed by gamma-glutamyltranspeptidase / glutathione hydrolase: ggt, EI420_04345.
- Glutathione <=> R-S-Glutathione. RX + Glutathione <=> Halide + R-S-Glutathione (R03522, EC 2.5.1.18). Catalysed by glutathione S-transferase: EI420_01430, EI420_04915, EI420_08335, EI420_10800, EI420_11430, EI420_16100, EI420_19385.
- R-S-Glutathione <=> R-S-Cysteinylglycine. R-S-Glutathione + H2O <=> R-S-Cysteinylglycine + L-Glutamate (R03916, EC 2.3.2.2). Catalysed by gamma-glutamyltranspeptidase / glutathione hydrolase: ggt, EI420_04345.
- R-S-Cysteinylglycine <=> S-Substituted L-cysteine. R-S-Cysteinylglycine + H2O <=> S-Substituted L-cysteine + Glycine (R04951, EC 3.4.11.1, 3.4.11.2, 3.4.13.-). Catalysed by leucyl aminopeptidase: EI420_02750; aminopeptidase N: EI420_12285; dipeptidase D: EI420_16845.
- Glutathione disulfide <=> Glutathione. 2 Glutathione + NADP+ <=> Glutathione disulfide + NADPH + H+ (R00115, EC 1.8.1.7). Catalysed by glutathione reductase (NADPH): EI420_09685.
- Glutathione <=> 5-Oxoproline + Cys-Gly. Glutathione <=> Cys-Gly + 5-Oxoproline (R11861, EC 4.3.2.7). Catalysed by glutathione-specific gamma-glutamylcyclotransferase: EI420_17830.
- Glutathione disulfide <=> Glutathione. Hydrogen peroxide + 2 Glutathione <=> Glutathione disulfide + 2 H2O (R00274, EC 1.11.1.9). Catalysed by glutathione peroxidase: EI420_14970.
- Tetrathionate <=> Thiosulfate. Tetrathionate + 2 e- <=> 2 Thiosulfate (R10150). Catalysed by tetrathionate reductase subunit A: ttrA (EI420_14405); tetrathionate reductase subunit B: EI420_14395; tetrathionate reductase subunit C: EI420_14400.
- L-Fuculose 1-phosphate <=> Glycerone phosphate. L-Fuculose 1-phosphate <=> Glycerone phosphate + (S)-Lactaldehyde (R02262, EC 4.1.2.17). Catalysed by L-fuculose-phosphate aldolase: EI420_05955.

Name of this pathway: Metabolic pathways - Vreelandella venusta MA-ZP17-13
KEGG pathway hvn01100
